CACIA_model_kbase (C-CoMP-STC/GEM-utilities): Arginine and proline metabolism
Organism: an organism or community that the file does not name
23 reactions and 41 genes.
The model file names no subsystems; reactions are grouped by the subsystem or pathway that their identifiers have in BiGG, VMH, KEGG or MetaCyc, so a group may be only a fragment of its pathway.

1. L-Arginine carboxy-lyase (rxn00405_c0), EC 4.1.1.19
   H+ + L-Arginine <=> CO2 + Agmatine  (cytosol)
   Genes: kb|g.220339.CDS.2918

2. Agmatine iminohydrolase (rxn01029_c0), EC 3.5.3.12
   H2O + Agmatine <=> NH3 + N-Carbamoylputrescine  (cytosol)
   Genes: kb|g.220339.CDS.2258

3. Agmatine amidinohydrolase (rxn00858_c0), EC 3.5.3.11
   H2O + Agmatine <=> Putrescine + Urea  (cytosol)
   Genes: kb|g.220339.CDS.2172 and kb|g.220339.CDS.1386 and kb|g.220339.CDS.3283 and kb|g.220339.CDS.2248 and kb|g.220339.CDS.2171 and kb|g.220339.CDS.4081

4. L-Arginine amidinohydrolase (rxn00394_c0), EC 3.5.3.1
   H2O + L-Arginine <=> Urea + Ornithine  (cytosol)
   Genes: kb|g.220339.CDS.3539 and kb|g.220339.CDS.3537

5. L-Ornithine carboxy-lyase (rxn00470_c0), EC 4.1.1.17
   H+ + Ornithine <=> Putrescine + CO2  (cytosol)
   Genes: kb|g.220339.CDS.2918

6. L-Ornithine ammonia-lyase(cyclizing) (rxn00471_c0), EC 4.3.1.12
   Ornithine <=> H+ + NH3 + L-Proline  (cytosol)
   Genes: kb|g.220339.CDS.2585 and kb|g.220339.CDS.3522 and kb|g.220339.CDS.3523 and kb|g.220339.CDS.1517 and kb|g.220339.CDS.3536

7. L-Proline:NAD+ 5-oxidoreductase (rxn00929_c0), EC 1.5.1.2
   L-Proline + NAD <=> H+ + NADH + 1-Pyrroline-5-carboxylate  (cytosol)
   Genes: kb|g.220339.CDS.373

8. Proline dehydrogenase (rxn09188_c0), EC 1.5.99.8
   FAD + L-Proline <=> FADH2 + 1-Pyrroline-5-carboxylate  (cytosol)
   Genes: kb|g.220339.CDS.3795 and kb|g.220339.CDS.3794

9. L-Proline:NADP+ 5-oxidoreductase (rxn00931_c0), EC 1.5.1.2
   NADP + L-Proline <=> H+ + 1-Pyrroline-5-carboxylate + NADPH  (cytosol)
   Genes: kb|g.220339.CDS.373

10. L-glutamate 5-semialdehyde dehydratase (spontaneous) (rxn02374_c0)
   L-Glutamate5-semialdehyde <=> H+ + H2O + 1-Pyrroline-5-carboxylate  (cytosol)

11. N2-Acetyl-L-ornithine amidohydrolase (rxn00469_c0), EC 3.5.1.14, 3.5.1.16
   H2O + N-Acetylornithine <=> Ornithine + Acetate  (cytosol)
   Genes: kb|g.220339.CDS.2593 and kb|g.220339.CDS.258 and kb|g.220339.CDS.352 and kb|g.220339.CDS.968

12. N2-Acetyl-L-ornithine:L-glutamate N-acetyltransferase (rxn01636_c0), EC 2.3.1.35
   L-Glutamate + N-Acetylornithine <=> Ornithine + N-Acetyl-L-glutamate  (cytosol)
   Genes: kb|g.220339.CDS.2964

13. Acetyl-CoA:L-glutamate N-acetyltransferase (rxn00192_c0), EC 2.3.1.1
   L-Glutamate + Acetyl-CoA <=> H+ + N-Acetyl-L-glutamate + CoA  (cytosol)
   Genes: kb|g.220339.CDS.2964

14. ATP:N-acetyl-L-glutamate 5-phosphotransferase (rxn01917_c0), EC 2.7.2.8
   H+ + ATP + N-Acetyl-L-glutamate <=> n-acetylglutamyl-phosphate + ADP  (cytosol)
   Genes: kb|g.220339.CDS.4039

15. N-Acetyl-L-glutamate-5-semialdehyde:NADP+ 5-oxidoreductase (rxn02465_c0), EC 1.2.1.38
   NADP + 2-Acetamido-5-oxopentanoate + Phosphate <=> n-acetylglutamyl-phosphate + NADPH  (cytosol)
   Genes: kb|g.220339.CDS.2707

16. L-Glutamate 5-semialdehyde:NAD+ oxidoreductase (rxn00183_c0), EC 1.5.1.12, 1.2.1.88
   L-Glutamate5-semialdehyde + H2O + NAD <=> 2 H+ + NADH + L-Glutamate  (cytosol)
   Genes: kb|g.220339.CDS.3795 and kb|g.220339.CDS.3794

17. ATP:L-glutamate 5-phosphotransferase (rxn00179_c0), EC 2.7.2.11
   H+ + ATP + L-Glutamate <=> L-Glutamyl 5-phosphate + ADP  (cytosol)
   Genes: kb|g.220339.CDS.2025

18. L-Glutamate-5-semialdehyde:NADP+ 5-oxidoreductase (phosphorylationg) (rxn02373_c0), EC 1.2.1.41
   L-Glutamate5-semialdehyde + NADP + Phosphate <=> L-Glutamyl 5-phosphate + NADPH  (cytosol)
   Genes: kb|g.220339.CDS.2028 and kb|g.220339.CDS.2027

19. 1-Pyrroline-4-hydroxy-2-carboxylate aminohydrolase (decyclizing) (rxn01635_c0), EC 3.5.4.22
   H+ + 1-Pyrroline-4-hydroxy-2-carboxylate + H2O <=> 2,5-Dioxopentanoate + NH3  (cytosol)
   Genes: kb|g.220339.CDS.1514

20. 4-Aminobutyraldehyde:NAD+ oxidoreductase (rxn01459_c0), EC 1.2.1.3
   4-Aminobutanal + NADP + H2O <=> 2 H+ + GABA + NADPH  (cytosol)
   Genes: kb|g.220339.CDS.3749 and kb|g.220339.CDS.1238 and kb|g.220339.CDS.159 and kb|g.220339.CDS.1677 and kb|g.220339.CDS.1237 and kb|g.220339.CDS.3653 and kb|g.220339.CDS.147 and kb|g.220339.CDS.2006 and kb|g.220339.CDS.3017

21. 4-aminobutanal:NAD+ 1-oxidoreductase (rxn01851_c0), EC 1.2.1.3, 1.2.1.19, 1.2.1.-
   4-Aminobutanal + H2O + NAD <=> 2 H+ + NADH + GABA  (cytosol)
   Genes: (kb|g.220339.CDS.2800 and kb|g.220339.CDS.2799) or (kb|g.220339.CDS.3749 and kb|g.220339.CDS.1238 and kb|g.220339.CDS.159 and kb|g.220339.CDS.1677 and kb|g.220339.CDS.1237 and kb|g.220339.CDS.3653 and kb|g.220339.CDS.147 and kb|g.220339.CDS.2006 and kb|g.220339.CDS.3017)

22. trans-4-Hydroxy-L-proline 2-epimerase (rxn02360_c0), EC 5.1.1.8
   trans-4-Hydroxy-L-proline <=> cis-4-Hydroxy-D-proline  (cytosol)
   Genes: kb|g.220339.CDS.1516

23. trans-4-Hydroxy-L-proline:NAD+ oxidoreductase (rxn02359_c0), EC 1.5.-.-
   FAD + trans-4-Hydroxy-L-proline <=> 3-Hydroxy-L-1-pyrroline-5-carboxylate + FADH2  (cytosol)
   Genes: kb|g.220339.CDS.3795 and kb|g.220339.CDS.3794

Genes: kb|g.220339.CDS.2918, kb|g.220339.CDS.373, kb|g.220339.CDS.3795, kb|g.220339.CDS.3794, kb|g.220339.CDS.1514, kb|g.220339.CDS.2028, kb|g.220339.CDS.2027, kb|g.220339.CDS.2585, kb|g.220339.CDS.3522, kb|g.220339.CDS.3523, kb|g.220339.CDS.1517, kb|g.220339.CDS.3536, kb|g.220339.CDS.2025, kb|g.220339.CDS.3749, kb|g.220339.CDS.1238, kb|g.220339.CDS.159, kb|g.220339.CDS.1677, kb|g.220339.CDS.1237, kb|g.220339.CDS.3653, kb|g.220339.CDS.147, kb|g.220339.CDS.2006, kb|g.220339.CDS.3017, kb|g.220339.CDS.2964, kb|g.220339.CDS.3539, kb|g.220339.CDS.3537, kb|g.220339.CDS.2707, kb|g.220339.CDS.1516, kb|g.220339.CDS.2800, kb|g.220339.CDS.2799, kb|g.220339.CDS.2258, kb|g.220339.CDS.2593, kb|g.220339.CDS.258, kb|g.220339.CDS.352, kb|g.220339.CDS.968, kb|g.220339.CDS.4039, kb|g.220339.CDS.2172, kb|g.220339.CDS.1386, kb|g.220339.CDS.3283, kb|g.220339.CDS.2248, kb|g.220339.CDS.2171, kb|g.220339.CDS.4081